AGORA2 Streptococcus mitis 11 5: Cholesterol metabolism
Organism: Streptococcus mitis 11 5
4 reactions and 3 genes.

reaction | equation | compartment | EC | gene rule | PMID
Dimethylallyltranstransferase | Dimethylallyl diphosphate + Isopentenyl diphosphate → Geranyl diphosphate + Diphosphate | cytosol | 2.5.1.1 | unknown genes and D064_RS12100 | -
Geranyltranstransferase | Geranyl diphosphate + Isopentenyl diphosphate → Farnesyl diphosphate + Diphosphate | cytosol | 2.5.1.10 | (D064_RS12100 and unknown genes or D064_RS12100 | -
Farnesyltranstransferase (Trans, Trans, Cis-Geranylgeranyl Diphosphate-Generating) | Farnesyl diphosphate + Isopentenyl diphosphate → Diphosphate + trans,trans,cis-Geranylgeranyl diphosphate | cytosol | 2.5.1.- | D064_RS13405 | -
Squalene epoxidase (nad[c]) | H+ + NADH + O2 + squalene → (S)-2,3-epoxysqualene + H2O + NAD+ | cytosol | - | WP_000286405.1 | -